One subsystem of BiGGr 562_63894, a genome-scale metabolic model of Escherichia coli (genome 562.63894): 301 reactions and 237 genes (part 1 of 2).
The model file names no subsystems; reactions are grouped by the subsystem or pathway that their identifiers have in BiGG, VMH, KEGG or MetaCyc, so a group may be only a fragment of its pathway.

1. NMN transport via NMN glycohydrolase (periplasm), EC 3.2.2.14
   H2O [cytosol] + NMN(-) [periplasm] => hydron [cytosol] + nicotinamide [cytosol] + D-ribofuranose 5-phosphate(2-) [cytosol]

2. 2-oxoglutarate reversible transport via symport (periplasm)
   2-oxoglutarate(2-) [periplasm] + hydron [periplasm] <=> 2-oxoglutarate(2-) [cytosol] + hydron [cytosol]
   Genes: PGOJNJHH_02824

3. pyruvate reversible transport via proton symport (periplasm)
   hydron [periplasm] + pyruvate [periplasm] <=> hydron [cytosol] + pyruvate [cytosol]

4. L-tryptophan reversible transport via proton symport (periplasm)
   hydron [periplasm] + L-tryptophan zwitterion [periplasm] <=> hydron [cytosol] + L-tryptophan zwitterion [cytosol]
   Genes: PGOJNJHH_03524 or PGOJNJHH_05093 or PGOJNJHH_00128

5. L-tyrosine reversible transport via proton symport (periplasm)
   hydron [periplasm] + L-tyrosine [periplasm] <=> hydron [cytosol] + L-tyrosine [cytosol]
   Genes: PGOJNJHH_02011 or PGOJNJHH_00128

6. Xanthosine transport via proton symport (periplasm)
   hydron [periplasm] + xanthosine [periplasm] <=> hydron [cytosol] + xanthosine [cytosol]
   Genes: PGOJNJHH_02566

7. acetoacetate transport via proton symport  (periplasm)
   acetoacetate [periplasm] + hydron [periplasm] <=> acetoacetate [cytosol] + hydron [cytosol]
   Genes: PGOJNJHH_02387

8. L-arabinose transport via proton symport (periplasm)
   aldehydo-L-arabinose [periplasm] + hydron [periplasm] <=> aldehydo-L-arabinose [cytosol] + hydron [cytosol]
   Genes: PGOJNJHH_03075

9. L-arabinose transport via proton antiport (periplasm)
   aldehydo-L-arabinose [cytosol] + hydron [periplasm] => aldehydo-L-arabinose [periplasm] + hydron [cytosol]
   Genes: PGOJNJHH_01624

10. L-arabinose transport via ABC system (periplasm), EC 3.6.3.17
   aldehydo-L-arabinose [periplasm] + ATP(4-) [cytosol] + H2O [cytosol] => ADP(3-) [cytosol] + aldehydo-L-arabinose [cytosol] + hydron [cytosol] + phosphate [cytosol]
   Genes: PGOJNJHH_02003 and PGOJNJHH_02005 and PGOJNJHH_02004

11. adenine transport via proton symport (reversible) (periplasm)
   adenine [periplasm] + hydron [periplasm] <=> adenine [cytosol] + hydron [cytosol]
   Genes: PGOJNJHH_04007 or PGOJNJHH_05098 or PGOJNJHH_04027

12. allantoin transport in via proton symport (periplasm)
   1-(5-hydroxy-2-oxo-2,3-dihydroimidazol-4-yl)urea [periplasm] + hydron [periplasm] <=> 1-(5-hydroxy-2-oxo-2,3-dihydroimidazol-4-yl)urea [cytosol] + hydron [cytosol]
   Genes: PGOJNJHH_00513

13. L-asparagine reversible transport via proton symport (periplasm)
   L-asparagine [periplasm] + hydron [periplasm] <=> L-asparagine [cytosol] + hydron [cytosol]
   Genes: PGOJNJHH_01515

14. L-fucose transport via proton symport (periplasm)
   alpha-L-fucose [periplasm] + hydron [periplasm] <=> alpha-L-fucose [cytosol] + hydron [cytosol]
   Genes: PGOJNJHH_03035

15. D-galactarte transport via proton symport, reversible (periplasm)
   galactarate(2-) [periplasm] + hydron [periplasm] <=> galactarate(2-) [cytosol] + hydron [cytosol]
   Genes: PGOJNJHH_03022

16. acetate reversible transport via proton symport (periplasm)
   acetate [periplasm] + hydron [periplasm] <=> acetate [cytosol] + hydron [cytosol]
   Genes: PGOJNJHH_00022

17. 2-dehydro-3-deoxy-D-gluconate transport via proton symport, reversible (periplasm)
   2-dehydro-3-deoxy-D-gluconate [periplasm] + hydron [periplasm] <=> 2-dehydro-3-deoxy-D-gluconate [cytosol] + hydron [cytosol]
   Genes: PGOJNJHH_04242

18. Butyrate transport via proton symport, reversible (periplasm)
   butyrate [periplasm] + hydron [periplasm] <=> butyrate [cytosol] + hydron [cytosol]
   Genes: PGOJNJHH_02387

19. L-carnitine outward transport (H+ antiport)
   (R)-carnitine [periplasm] + hydron [periplasm] <=> (R)-carnitine [cytosol] + hydron [cytosol]
   Genes: PGOJNJHH_04457

20. D-carnitine outward transport (H+ antiport)
   (S)-carnitine [periplasm] + hydron [periplasm] <=> (S)-carnitine [cytosol] + hydron [cytosol]
   Genes: PGOJNJHH_04457

21. L-carnitine/D-carnitine antiporter (periplasm)
   (S)-carnitine [cytosol] + (R)-carnitine [periplasm] => (S)-carnitine [periplasm] + (R)-carnitine [cytosol]
   Genes: PGOJNJHH_00055

22. D-carnitine transport via ABC system (periplasm)
   ATP(4-) [cytosol] + (S)-carnitine [periplasm] + H2O [cytosol] => ADP(3-) [cytosol] + (S)-carnitine [cytosol] + hydron [cytosol] + phosphate [cytosol]
   Genes: PGOJNJHH_02893 and PGOJNJHH_02892 and PGOJNJHH_06428

23. cronobetaine outward transport (H+ antiport)
   (E)-4-(trimethylammonio)but-2-enoate [periplasm] + hydron [periplasm] <=> (E)-4-(trimethylammonio)but-2-enoate [cytosol] + hydron [cytosol]
   Genes: PGOJNJHH_04457

24. phenylacetaldehyde reversible transport via proton symport (periplasm)
   hydron [periplasm] + phenylacetaldehyde [periplasm] <=> hydron [cytosol] + phenylacetaldehyde [cytosol]

25. L-lactate reversible transport via proton symport (periplasm)
   hydron [periplasm] + (S)-lactate [periplasm] <=> hydron [cytosol] + (S)-lactate [cytosol]
   Genes: PGOJNJHH_03964 or PGOJNJHH_03302

26. L-idonate transport via proton symport, reversible (periplasm), EC 3.6.3
   hydron [periplasm] + L-idonate [periplasm] <=> hydron [cytosol] + L-idonate [cytosol]
   Genes: PGOJNJHH_05590

27. Indole transport via proton symport, irreversible (periplasm)
   hydron [cytosol] + 3H-indole [cytosol] => hydron [periplasm] + 3H-indole [periplasm]
   Genes: PGOJNJHH_03623 and PGOJNJHH_03622 and PGOJNJHH_03390

28. succinate transport via proton symport (2 H) (periplasm)
   2 hydron [periplasm] + succinate(2-) [periplasm] => 2 hydron [cytosol] + succinate(2-) [cytosol]
   Genes: PGOJNJHH_03869 or PGOJNJHH_00022

29. L-proline reversible transport via proton symport (periplasm)
   hydron [periplasm] + L-proline [periplasm] <=> hydron [cytosol] + L-proline [cytosol]
   Genes: PGOJNJHH_04457 or PGOJNJHH_06524

30. D-fructuronate transport via proton symport, reversible (periplasm)
   D-fructofuranuronate [periplasm] + hydron [periplasm] <=> D-fructofuranuronate [cytosol] + hydron [cytosol]
   Genes: PGOJNJHH_04684

31. D-glycerate transport via proton symport, reversible (periplasm)
   D-glycerate [periplasm] + hydron [periplasm] <=> D-glycerate [cytosol] + hydron [cytosol]
   Genes: PGOJNJHH_03022

32. L-glutamate transport via proton symport, reversible (periplasm)
   L-glutamate(1-) [periplasm] + hydron [periplasm] <=> L-glutamate(1-) [cytosol] + hydron [cytosol]
   Genes: PGOJNJHH_04426

33. 4-aminobutyrate/glutamate antiport (periplasm)
   gamma-aminobutyric acid [cytosol] + L-glutamate(1-) [periplasm] <=> gamma-aminobutyric acid [periplasm] + L-glutamate(1-) [cytosol]
   Genes: PGOJNJHH_01557

34. 4-aminobutyrate transport in via proton symport (periplasm)
   gamma-aminobutyric acid [periplasm] + hydron [periplasm] => gamma-aminobutyric acid [cytosol] + hydron [cytosol]
   Genes: PGOJNJHH_02875

35. 3-hydroxycinnamic acid transport via proton symport, reversible (periplasm)
   trans-3-coumarate [periplasm] + hydron [periplasm] <=> trans-3-coumarate [cytosol] + hydron [cytosol]
   Genes: PGOJNJHH_00346

36. L-histidine reversible transport via proton symport (periplasm)
   hydron [periplasm] + L-histidine zwitterion [periplasm] <=> hydron [cytosol] + L-histidine zwitterion [cytosol]
   Genes: PGOJNJHH_00128

37. D-galacturonate transport via proton symport, reversible (periplasm)
   aldehydo-D-galacturonate [periplasm] + hydron [periplasm] <=> aldehydo-D-galacturonate [cytosol] + hydron [cytosol]
   Genes: PGOJNJHH_03456

38. D-gluconate transport via proton symport, reversible (periplasm)
   D-gluconate [periplasm] + hydron [periplasm] <=> D-gluconate [cytosol] + hydron [cytosol]
   Genes: PGOJNJHH_04684 or PGOJNJHH_03790 or PGOJNJHH_03772 or PGOJNJHH_05590

39. D-glucarate transport via proton symport, reversible (periplasm)
   D-glucarate(2-) [periplasm] + hydron [periplasm] <=> D-glucarate(2-) [cytosol] + hydron [cytosol]
   Genes: PGOJNJHH_03022

40. 3-phenylpropionate transport via proton symport, reversible (periplasm)
   hydron [periplasm] + 3-phenylpropionate [periplasm] <=> hydron [cytosol] + 3-phenylpropionate [cytosol]
   Genes: PGOJNJHH_02763

41. D-glucuronate transport via proton symport, reversible (periplasm)
   D-glucopyranuronate [periplasm] + hydron [periplasm] <=> D-glucopyranuronate [cytosol] + hydron [cytosol]
   Genes: PGOJNJHH_04242 or PGOJNJHH_03456

42. glycolate transport via proton symport, reversible (periplasm)
   glycolate [periplasm] + hydron [periplasm] <=> glycolate [cytosol] + hydron [cytosol]
   Genes: PGOJNJHH_03964 or PGOJNJHH_03302

43. 3-(3-hydroxyphenyl)propionate transport via proton symport, reversible (periplasm)
   3-(3-hydroxyphenyl)propanoate [periplasm] + hydron [periplasm] <=> 3-(3-hydroxyphenyl)propanoate [cytosol] + hydron [cytosol]
   Genes: PGOJNJHH_00346

44. hexanoate transport via proton symport, reversible (periplasm)
   hydron [periplasm] + hexanoate [periplasm] <=> hydron [cytosol] + hexanoate [cytosol]
   Genes: PGOJNJHH_02387

45. D-lactate transport via proton symport (periplasm)
   hydron [periplasm] + (R)-lactate [periplasm] <=> hydron [cytosol] + (R)-lactate [cytosol]
   Genes: PGOJNJHH_03964 or PGOJNJHH_03302

46. L-phenylalanine reversible transport via proton symport (periplasm)
   hydron [periplasm] + L-phenylalanine zwitterion [periplasm] <=> hydron [cytosol] + L-phenylalanine zwitterion [cytosol]
   Genes: PGOJNJHH_00565 or PGOJNJHH_00128

47. 5-Dehydro-D-gluconate transport via proton symport, reversible (periplasm)
   5-dehydro-D-gluconate [periplasm] + hydron [periplasm] <=> 5-dehydro-D-gluconate [cytosol] + hydron [cytosol]
   Genes: PGOJNJHH_05590

48. 5-Methylthio-D-ribose transport via proton symport (periplasm)
   S-methyl-5-thio-D-ribofuranose [cytosol] + hydron [cytosol] => S-methyl-5-thio-D-ribofuranose [periplasm] + hydron [periplasm]

49. thymidine transport in via proton symport (periplasm)
   hydron [periplasm] + thymidine [periplasm] => hydron [cytosol] + thymidine [cytosol]
   Genes: PGOJNJHH_03228 or PGOJNJHH_02550

50. 3-hydroxypropionate transport via proton symport (periplasm)
   3-hydroxypropionate [cytosol] + hydron [cytosol] => 3-hydroxypropionate [periplasm] + hydron [periplasm]

51. uridine transport in via proton symport (periplasm)
   hydron [periplasm] + uridine [periplasm] => hydron [cytosol] + uridine [cytosol]
   Genes: PGOJNJHH_02566

52. p-aminobenzoyl glutamate:H+ symporter
   N-(4-aminobenzoyl)-L-glutamate [periplasm] + hydron [periplasm] <=> N-(4-aminobenzoyl)-L-glutamate [cytosol] + hydron [cytosol]
   Genes: PGOJNJHH_01441

53. L-xylulose transport in via proton symport (periplasm)
   hydron [periplasm] + L-xylulose [periplasm] => hydron [cytosol] + L-xylulose [cytosol]
   Genes: PGOJNJHH_03927 and PGOJNJHH_03929 and PGOJNJHH_03930

54. N-acetylneuraminate proton symport (periplasm)
   N-acetyl-beta-neuraminate [periplasm] + hydron [periplasm] => N-acetyl-beta-neuraminate [cytosol] + hydron [cytosol]
   Genes: PGOJNJHH_03582

55. adenosine transport in via proton symport (periplasm)
   adenosine [periplasm] + hydron [periplasm] => adenosine [cytosol] + hydron [cytosol]
   Genes: PGOJNJHH_03228 or PGOJNJHH_02550

56. L-aspartate transport in via proton symport (periplasm)
   L-aspartate(1-) [periplasm] + hydron [periplasm] => L-aspartate(1-) [cytosol] + hydron [cytosol]
   Genes: PGOJNJHH_04426

57. succinate:aspartate antiporter (periplasm)
   L-aspartate(1-) [periplasm] + succinate(2-) [cytosol] <=> L-aspartate(1-) [cytosol] + succinate(2-) [periplasm]
   Genes: PGOJNJHH_04527 or PGOJNJHH_04472 or PGOJNJHH_00618

58. L-aspartate uptake via facillitated diffusion
   L-aspartate(1-) [periplasm] <=> L-aspartate(1-) [cytosol]
   Genes: PGOJNJHH_01295

59. succinate:fumarate antiporter (periplasm)
   fumarate(2-) [periplasm] + succinate(2-) [cytosol] <=> fumarate(2-) [cytosol] + succinate(2-) [periplasm]
   Genes: PGOJNJHH_04472 or PGOJNJHH_00618 or PGOJNJHH_04527

60. fumarate transport via diffusion in (periplasm)
   fumarate(2-) [periplasm] <=> fumarate(2-) [cytosol]
   Genes: PGOJNJHH_01295

61. Tartrate/succinate antiporter (periplasm)
   succinate(2-) [cytosol] + L-tartrate(2-) [periplasm] <=> succinate(2-) [periplasm] + L-tartrate(2-) [cytosol]
   Genes: PGOJNJHH_03420

62. Succintate transport via proton symport (3 H) (periplasm)
   3 hydron [periplasm] + succinate(2-) [periplasm] => 3 hydron [cytosol] + succinate(2-) [cytosol]
   Genes: PGOJNJHH_04472 or PGOJNJHH_04527

63. Citrate transport via succinate antiport (periplasm)
   citrate(3-) [periplasm] + succinate(2-) [cytosol] => citrate(3-) [cytosol] + succinate(2-) [periplasm]
   Genes: PGOJNJHH_00609

64. citrate transport out via proton antiport (periplasm)
   citrate(3-) [cytosol] + hydron [periplasm] => citrate(3-) [periplasm] + hydron [cytosol]

65. succinate:malate antiporter (periplasm)
   (S)-malate(2-) [periplasm] + succinate(2-) [cytosol] <=> (S)-malate(2-) [cytosol] + succinate(2-) [periplasm]
   Genes: PGOJNJHH_04527 or PGOJNJHH_04472 or PGOJNJHH_00618

66. L-malate transport out via proton antiport (periplasm)
   hydron [periplasm] + (S)-malate(2-) [cytosol] => hydron [cytosol] + (S)-malate(2-) [periplasm]

67. Malate transport via proton symport (2 H) (periplasm)
   2 hydron [periplasm] + (S)-malate(2-) [periplasm] => 2 hydron [cytosol] + (S)-malate(2-) [cytosol]
   Genes: PGOJNJHH_03869

68. Malate transport via proton symport (3 H) (periplasm)
   3 hydron [periplasm] + (S)-malate(2-) [periplasm] => 3 hydron [cytosol] + (S)-malate(2-) [cytosol]
   Genes: PGOJNJHH_04472 or PGOJNJHH_04527

69. succinate:D-tartrate antiporter (periplasm)
   succinate(2-) [cytosol] + D-tartrate(2-) [periplasm] <=> succinate(2-) [periplasm] + D-tartrate(2-) [cytosol]
   Genes: PGOJNJHH_04472

70. succinate transport via diffusion in (periplasm)
   succinate(2-) [periplasm] <=> succinate(2-) [cytosol]
   Genes: PGOJNJHH_01295

71. Aspartate transport via proton symport (2 H) (periplasm)
   L-aspartate(1-) [periplasm] + 2 hydron [periplasm] => L-aspartate(1-) [cytosol] + 2 hydron [cytosol]
   Genes: PGOJNJHH_03869

72. L-asparate transport via proton symport (3 H) (periplasm)
   L-aspartate(1-) [periplasm] + 3 hydron [periplasm] => L-aspartate(1-) [cytosol] + 3 hydron [cytosol]
   Genes: PGOJNJHH_04527 or PGOJNJHH_04472

73. deoxyguanosine transport in via proton symport (periplasm)
   2'-deoxyguanosine [periplasm] + hydron [periplasm] => 2'-deoxyguanosine [cytosol] + hydron [cytosol]
   Genes: PGOJNJHH_03228

74. deoxyinosine transport in via proton symport (periplasm)
   2'-deoxyinosine [periplasm] + hydron [periplasm] => 2'-deoxyinosine [cytosol] + hydron [cytosol]
   Genes: PGOJNJHH_03228

75. deoxyuridine transport in via proton symport (periplasm)
   2'-deoxyuridine [periplasm] + hydron [periplasm] => 2'-deoxyuridine [cytosol] + hydron [cytosol]
   Genes: PGOJNJHH_02550 or PGOJNJHH_03228

76. D-galactose transport in via proton symport (periplasm)
   alpha-D-galactose [periplasm] + hydron [periplasm] => alpha-D-galactose [cytosol] + hydron [cytosol]
   Genes: PGOJNJHH_03202

77. Fumarate transport via proton symport (2 H) (periplasm)
   fumarate(2-) [periplasm] + 2 hydron [periplasm] => fumarate(2-) [cytosol] + 2 hydron [cytosol]
   Genes: PGOJNJHH_03869

78. Fumarate transport via proton symport (3 H) (periplasm)
   fumarate(2-) [periplasm] + 3 hydron [periplasm] => fumarate(2-) [cytosol] + 3 hydron [cytosol]
   Genes: PGOJNJHH_04527 or PGOJNJHH_04472 or PGOJNJHH_00618

79. cytosine transport in via proton symport (periplasm)
   cytosine [periplasm] + hydron [periplasm] => cytosine [cytosol] + hydron [cytosol]
   Genes: PGOJNJHH_00328

80. Cyanate transport via proton symport (periplasm)
   cyanate [periplasm] + hydron [periplasm] => cyanate [cytosol] + hydron [cytosol]
   Genes: PGOJNJHH_00333

81. cytidine transport in via proton symport (periplasm)
   cytidine [periplasm] + hydron [periplasm] => cytidine [cytosol] + hydron [cytosol]
   Genes: PGOJNJHH_02550 or PGOJNJHH_03228

82. deoxyadenosine transport in via proton symport (periplasm)
   2'-deoxyadenosine [periplasm] + hydron [periplasm] => 2'-deoxyadenosine [cytosol] + hydron [cytosol]
   Genes: PGOJNJHH_02550 or PGOJNJHH_03228

83. deoxycytidine transport in via proton symport (periplasm)
   2'-deoxycytidine [periplasm] + hydron [periplasm] => 2'-deoxycytidine [cytosol] + hydron [cytosol]
   Genes: PGOJNJHH_02550 or PGOJNJHH_03228

84. Lysine/Cadaverine antiporter (periplasm)
   cadaverine(2+) [cytosol] + hydron [periplasm] + L-lysinium(1+) [periplasm] => cadaverine(2+) [periplasm] + hydron [cytosol] + L-lysinium(1+) [cytosol]
   Genes: PGOJNJHH_04483

85. L-lysine transport out via proton antiport (cytoplasm to periplasm)
   hydron [periplasm] + L-lysinium(1+) [cytosol] => hydron [cytosol] + L-lysinium(1+) [periplasm]
   Genes: PGOJNJHH_03176 or PGOJNJHH_00908

86. L-lysine transport via ABC system (periplasm), EC 3.6.3.21
   ATP(4-) [cytosol] + H2O [cytosol] + L-lysinium(1+) [periplasm] => ADP(3-) [cytosol] + hydron [cytosol] + L-lysinium(1+) [cytosol] + phosphate [cytosol]
   Genes: PGOJNJHH_02481 and PGOJNJHH_02479 and PGOJNJHH_02483 and PGOJNJHH_02480

87. L-lysine transport in via proton symport (periplasm)
   hydron [periplasm] + L-lysinium(1+) [periplasm] => hydron [cytosol] + L-lysinium(1+) [cytosol]
   Genes: PGOJNJHH_02318

88. enterochelin transport (secretion)
   enterobactin [cytosol] + hydron [periplasm] => enterobactin [periplasm] + hydron [cytosol]
   Genes: PGOJNJHH_00586

89. putrescine transport in via proton symport
   hydron [periplasm] + 1,4-butanediammonium [periplasm] => hydron [cytosol] + 1,4-butanediammonium [cytosol]
   Genes: PGOJNJHH_00677 or PGOJNJHH_01408 or PGOJNJHH_02184

90. putrescine/ornithine antiporter (periplasm)
   L-ornithinium(1+) [cytosol] + 1,4-butanediammonium [periplasm] <=> L-ornithinium(1+) [periplasm] + 1,4-butanediammonium [cytosol]
   Genes: PGOJNJHH_00677

91. ornithine transport via ABC system (periplasm), EC 3.6.3.21
   ATP(4-) [cytosol] + H2O [cytosol] + L-ornithinium(1+) [periplasm] => ADP(3-) [cytosol] + hydron [cytosol] + L-ornithinium(1+) [cytosol] + phosphate [cytosol]
   Genes: PGOJNJHH_02480 and PGOJNJHH_02481 and PGOJNJHH_02479 and PGOJNJHH_02483

92. arginine/ornithine antiporter (periplasm)
   L-argininium(1+) [periplasm] + L-ornithinium(1+) [cytosol] <=> L-argininium(1+) [cytosol] + L-ornithinium(1+) [periplasm]
   Genes: PGOJNJHH_01678

93. Arginine/agmatine antiport (periplasm)
   agmatinium(2+) [cytosol] + L-argininium(1+) [periplasm] <=> agmatinium(2+) [periplasm] + L-argininium(1+) [cytosol]
   Genes: PGOJNJHH_04462

94. L-arginine transport out via proton antiport (cytoplasm to periplasm)
   L-argininium(1+) [cytosol] + hydron [periplasm] => L-argininium(1+) [periplasm] + hydron [cytosol]
   Genes: PGOJNJHH_03176

95. L-arginine transport via ABC system (periplasm), EC 3.6.3.21
   L-argininium(1+) [periplasm] + ATP(4-) [cytosol] + H2O [cytosol] => ADP(3-) [cytosol] + L-argininium(1+) [cytosol] + hydron [cytosol] + phosphate [cytosol]
   Genes: (PGOJNJHH_02481 and PGOJNJHH_02479 and PGOJNJHH_02483 and PGOJNJHH_02480) or (PGOJNJHH_00893 and PGOJNJHH_00887 and PGOJNJHH_00892 and PGOJNJHH_00889 and PGOJNJHH_00888)

96. Lipoate transport via proton symport (periplasm)
   hydron [periplasm] + (R)-lipoic acid [periplasm] => hydron [cytosol] + (R)-lipoic acid [cytosol]

97. shikimate transport in via proton symport (periplasm)
   hydron [periplasm] + shikimate [periplasm] => hydron [cytosol] + shikimate [cytosol]
   Genes: PGOJNJHH_02116

98. melibiose transport in via symport (periplasm)
   hydron [periplasm] + melibiose [periplasm] => hydron [cytosol] + melibiose [cytosol]
   Genes: PGOJNJHH_04469 or PGOJNJHH_00335

99. melibiose transport in via antiport (periplasm)
   hydron [periplasm] + melibiose [cytosol] => hydron [cytosol] + melibiose [periplasm]
   Genes: PGOJNJHH_01624

100. L-rhamnose transport via proton symport (periplasm)
   hydron [periplasm] + L-rhamnopyranose [periplasm] => hydron [cytosol] + L-rhamnopyranose [cytosol]
   Genes: PGOJNJHH_04240

101. inosine transport in via proton symport (periplasm)
   hydron [periplasm] + inosine [periplasm] => hydron [cytosol] + inosine [cytosol]
   Genes: PGOJNJHH_03228 or PGOJNJHH_02566 or PGOJNJHH_02550

102. inosine transport out via proton antiport (perisplasm)
   hydron [periplasm] + inosine [cytosol] => hydron [cytosol] + inosine [periplasm]
   Genes: PGOJNJHH_06378

103. L-Lyxose transport via proton symport (periplasm)
   hydron [periplasm] + L-lyxopyranose [periplasm] => hydron [cytosol] + L-lyxopyranose [cytosol]
   Genes: PGOJNJHH_04240

104. Lactose transport via proton aniport (periplasm)
   hydron [periplasm] + lactose [cytosol] => hydron [cytosol] + lactose [periplasm]
   Genes: PGOJNJHH_01624 or PGOJNJHH_02333

105. Lactose transport via proton symport (periplasm)
   hydron [periplasm] + lactose [periplasm] => hydron [cytosol] + lactose [cytosol]
   Genes: PGOJNJHH_00335

106. D-glucose transport in via proton symport (periplasm)
   D-glucopyranose [periplasm] + hydron [periplasm] => D-glucopyranose [cytosol] + hydron [cytosol]
   Genes: PGOJNJHH_03202

107. xanthine transport in via proton symport (periplasm)
   hydron [periplasm] + 7H-xanthine [periplasm] => hydron [cytosol] + 7H-xanthine [cytosol]
   Genes: PGOJNJHH_03133 or PGOJNJHH_04007 or PGOJNJHH_03138

108. xanthine reversible transport (periplasm)
   7H-xanthine [periplasm] <=> 7H-xanthine [cytosol]

109. guanine transport in via proton symport (periplasm)
   guanine [periplasm] + hydron [periplasm] => guanine [cytosol] + hydron [cytosol]
   Genes: PGOJNJHH_04007

110. Guanine transport via diffusion (periplasm)
   guanine [periplasm] <=> guanine [cytosol]
   Genes: PGOJNJHH_03135 or PGOJNJHH_04411

111. formate transport via proton symport (uptake only, periplasm)
   formate [periplasm] + hydron [periplasm] => formate [cytosol] + hydron [cytosol]
   Genes: PGOJNJHH_04760 or PGOJNJHH_02659

112. formate transport via diffusion (cytoplasm to periplasm)
   formate [cytosol] => formate [periplasm]
   Genes: PGOJNJHH_04760 or PGOJNJHH_02659

113. manganese (Mn+2) transport in via proton symport (periplasm)
   hydron [periplasm] + manganese(2+) [periplasm] => hydron [cytosol] + manganese(2+) [cytosol]
   Genes: PGOJNJHH_02549

114. L-homoserineserine efflux via proton symport
   hydron [periplasm] + L-homoserine [cytosol] => hydron [cytosol] + L-homoserine [periplasm]
   Genes: PGOJNJHH_00833 or PGOJNJHH_04143

115. uracil transport in via proton symport (periplasm)
   hydron [periplasm] + uracil [periplasm] => hydron [cytosol] + uracil [cytosol]
   Genes: PGOJNJHH_02664 or PGOJNJHH_01049

116. uracil export via facillitated diffusion (periplasm)
   uracil [cytosol] => uracil [periplasm]

117. guanosine transport in via proton symport (periplasm)
   guanosine [periplasm] + hydron [periplasm] => guanosine [cytosol] + hydron [cytosol]
   Genes: PGOJNJHH_03228

118. guanosine transport out via proton antiport (periplasm)
   guanosine [cytosol] + hydron [periplasm] => guanosine [periplasm] + hydron [cytosol]
   Genes: PGOJNJHH_06378

119. Glycine betaine transport via proton symport (periplasm)
   glycine betaine [periplasm] + hydron [periplasm] => glycine betaine [cytosol] + hydron [cytosol]
   Genes: PGOJNJHH_01891 or PGOJNJHH_04457

120. Glycine betaine transport via proton antiport (periplasm)
   glycine betaine [cytosol] + hydron [periplasm] => glycine betaine [periplasm] + hydron [cytosol]
   Genes: PGOJNJHH_05636

121. Glycine betaine transport via ABC system (periplasm)
   ATP(4-) [cytosol] + glycine betaine [periplasm] + H2O [cytosol] => ADP(3-) [cytosol] + glycine betaine [cytosol] + hydron [cytosol] + phosphate [cytosol]
   Genes: PGOJNJHH_02892 and PGOJNJHH_02893 and PGOJNJHH_06428

122. D-galactonate transport via proton symport (periplasm)
   D-galactonate [periplasm] + hydron [periplasm] => D-galactonate [cytosol] + hydron [cytosol]
   Genes: PGOJNJHH_04058

123. D-serine transport in via proton symport (periplasm)
   hydron [periplasm] + D-serine [periplasm] => hydron [cytosol] + D-serine [cytosol]
   Genes: PGOJNJHH_04607

124. L-threonine efflux transport via proton antiport (periplasm)
   hydron [periplasm] + L-threonine zwitterion [cytosol] => hydron [cytosol] + L-threonine zwitterion [periplasm]
   Genes: PGOJNJHH_00833 or PGOJNJHH_04142

125. L-threonine transport via ABC system (periplasm)
   ATP(4-) [cytosol] + H2O [cytosol] + L-threonine zwitterion [periplasm] => ADP(3-) [cytosol] + hydron [cytosol] + phosphate [cytosol] + L-threonine zwitterion [cytosol]
   Genes: PGOJNJHH_03810 and PGOJNJHH_03808 and PGOJNJHH_03815 and PGOJNJHH_03811 and PGOJNJHH_03807

126. L-threonine  via sodium symport (periplasm)
   sodium(1+) [periplasm] + L-threonine zwitterion [periplasm] => sodium(1+) [cytosol] + L-threonine zwitterion [cytosol]
   Genes: PGOJNJHH_03452

127. L-threonine reversible transport via proton symport (periplasm)
   hydron [periplasm] + L-threonine zwitterion [periplasm] => hydron [cytosol] + L-threonine zwitterion [cytosol]
   Genes: PGOJNJHH_03478

128. Orotate transport via proton symport (2 H) (periplasm)
   2 hydron [periplasm] + orotate [periplasm] => 2 hydron [cytosol] + orotate [cytosol]
   Genes: PGOJNJHH_03869

129. D-Malate transport via proton symport (2 H) (periplasm)
   2 hydron [periplasm] + (R)-malate(2-) [periplasm] => 2 hydron [cytosol] + (R)-malate(2-) [cytosol]
   Genes: PGOJNJHH_03869

130. choline transport via proton symport (periplasm)
   choline [periplasm] + hydron [periplasm] => choline [cytosol] + hydron [cytosol]
   Genes: PGOJNJHH_00306 or PGOJNJHH_01891

131. choline transport via proton antiport (periplasm)
   choline [cytosol] + hydron [periplasm] => choline [periplasm] + hydron [cytosol]
   Genes: PGOJNJHH_05636

132. choline transport via ABC system (periplasm)
   ATP(4-) [cytosol] + choline [periplasm] + H2O [cytosol] => ADP(3-) [cytosol] + choline [cytosol] + hydron [cytosol] + phosphate [cytosol]
   Genes: GAP

133. L-phenylalanine transport out (periplasm)
   L-phenylalanine zwitterion [cytosol] => L-phenylalanine zwitterion [periplasm]
   Genes: GAP

134. L-tyrosine transport out (periplasm)
   L-tyrosine [cytosol] => L-tyrosine [periplasm]
   Genes: GAP

135. L-tryptophan transport out (periplasm)
   L-tryptophan zwitterion [cytosol] => L-tryptophan zwitterion [periplasm]
   Genes: GAP

136. thiamine transport via ABC system (periplasm)
   ATP(4-) [cytosol] + H2O [cytosol] + thiamine(1+) [periplasm] => ADP(3-) [cytosol] + hydron [cytosol] + phosphate [cytosol] + thiamine(1+) [cytosol]
   Genes: PGOJNJHH_00087 and PGOJNJHH_06945 and PGOJNJHH_00088

137. trehalose transport via PEP:Pyr PTS (periplasm), EC 2.7.1.69
   phosphonatoenolpyruvate [cytosol] + alpha,alpha-trehalose [periplasm] => pyruvate [cytosol] + alpha,alpha-trehalose 6-phosphate(2-) [cytosol]
   Genes: PGOJNJHH_02579 and PGOJNJHH_04643 and PGOJNJHH_02578 and PGOJNJHH_02577

138. D-xylose transport via ABC system (periplasm)
   ATP(4-) [cytosol] + H2O [cytosol] + D-xylopyranose [periplasm] => ADP(3-) [cytosol] + hydron [cytosol] + phosphate [cytosol] + D-xylopyranose [cytosol]
   Genes: PGOJNJHH_03918 and PGOJNJHH_03916 and PGOJNJHH_03917

139. N-Acetyl-D-glucosamine transport via PEP:Pyr PTS  (periplasm)
   N-acetyl-D-glucosamine [periplasm] + phosphonatoenolpyruvate [cytosol] => N-acetyl-D-glucosamine 6-phosphate(2-) [cytosol] + pyruvate [cytosol]
   Genes: (PGOJNJHH_02578 and PGOJNJHH_02579 and PGOJNJHH_02577 and PGOJNJHH_01157) or (PGOJNJHH_02577 and PGOJNJHH_02578 and PGOJNJHH_00663)

140. N-acetyl-D-mannosamine transport via PTS  (periplasm)
   N-acetyl-D-mannosamine [periplasm] + phosphonatoenolpyruvate [cytosol] => N-acetyl-D-mannopyranosamine 6-phosphate(2-) [cytosol] + pyruvate [cytosol]
   Genes: PGOJNJHH_02577 and PGOJNJHH_01909 and PGOJNJHH_02578 and PGOJNJHH_01908 and PGOJNJHH_01910

141. M-diaminopimelic acid ABC transport (periplasm)
   meso-2,6-diaminopimelic acid dizwitterion [periplasm] + ATP(4-) [cytosol] + H2O [cytosol] => meso-2,6-diaminopimelic acid dizwitterion [cytosol] + ADP(3-) [cytosol] + hydron [cytosol] + phosphate [cytosol]

142. Na+/Acetate symport (periplasm)
   acetate [periplasm] + sodium(1+) [periplasm] => acetate [cytosol] + sodium(1+) [cytosol]
   Genes: PGOJNJHH_04414

143. Dihydroxyacetone transport via facilitated diffusion (periplasm)
   dihydroxyacetone [periplasm] <=> dihydroxyacetone [cytosol]

144. L-aspartate transport via ABC system (periplasm), EC 3.6.3.21
   L-aspartate(1-) [periplasm] + ATP(4-) [cytosol] + H2O [cytosol] => ADP(3-) [cytosol] + L-aspartate(1-) [cytosol] + hydron [cytosol] + phosphate [cytosol]
   Genes: PGOJNJHH_00643 and PGOJNJHH_00641 and PGOJNJHH_00644 and PGOJNJHH_00642

145. Hypoxanthine transport (periplasm)
   hypoxanthine [periplasm] <=> hypoxanthine [cytosol]
   Genes: PGOJNJHH_04411 or PGOJNJHH_03135

146. Nicotinic acid uptake (periplasm)
   nicotinate [periplasm] => nicotinate [cytosol]

147. Carnitine/butyrobetaine antiporter (periplasm)
   (R)-carnitine [periplasm] + 4-(trimethylammonio)butanoate [cytosol] => (R)-carnitine [cytosol] + 4-(trimethylammonio)butanoate [periplasm]
   Genes: PGOJNJHH_00055

148. D-fructose transport via PEP:Pyr PTS (periplasm)
   beta-D-fructofuranose [periplasm] + phosphonatoenolpyruvate [cytosol] => beta-D-fructofuranose 1-phosphate(2-) [cytosol] + pyruvate [cytosol]
   Genes: PGOJNJHH_02577 and PGOJNJHH_02329 and PGOJNJHH_02332 and PGOJNJHH_02578

149. D-sorbitol transport via PEP:Pyr PTS (periplasm)
   phosphonatoenolpyruvate [cytosol] + D-glucitol [periplasm] => pyruvate [cytosol] + D-glucitol 6-phosphate(2-) [cytosol]
   Genes: PGOJNJHH_02578 and PGOJNJHH_02919 and PGOJNJHH_02918 and PGOJNJHH_02917 and PGOJNJHH_02577

150. butanesulfonate transport via ABC system (periplasm)
   ATP(4-) [cytosol] + butane-1-sulfonate [periplasm] + H2O [cytosol] => ADP(3-) [cytosol] + butane-1-sulfonate [cytosol] + hydron [cytosol] + phosphate [cytosol]
   Genes: PGOJNJHH_00976 and PGOJNJHH_00975 and PGOJNJHH_00978

151. ethanesulfonate transport via ABC system (periplasm)
   ATP(4-) [cytosol] + ethanesulfonate [periplasm] + H2O [cytosol] => ADP(3-) [cytosol] + ethanesulfonate [cytosol] + hydron [cytosol] + phosphate [cytosol]
   Genes: PGOJNJHH_00976 and PGOJNJHH_00975 and PGOJNJHH_00978

152. sulfoacetate transport via ABC system (periplasm)
   ATP(4-) [cytosol] + H2O [cytosol] + sulfonatoacetate [periplasm] => ADP(3-) [cytosol] + hydron [cytosol] + phosphate [cytosol] + sulfonatoacetate [cytosol]
   Genes: PGOJNJHH_00976 and PGOJNJHH_00975 and PGOJNJHH_00978

153. protoheme transport via ABC system (periplasm), EC 3.6.3.41
   ATP(4-) [cytosol] + H2O [cytosol] + ferroheme b(2-) [cytosol] => ADP(3-) [cytosol] + hydron [cytosol] + ferroheme b(2-) [periplasm] + phosphate [cytosol]
   Genes: PGOJNJHH_02361 and PGOJNJHH_02362 and PGOJNJHH_02360 and PGOJNJHH_02363 and PGOJNJHH_02364

154. L-methionine S-oxide transport via ABC system (periplasm)
   ATP(4-) [cytosol] + H2O [cytosol] + L-methionine (S)-S-oxide [periplasm] => ADP(3-) [cytosol] + hydron [cytosol] + L-methionine (S)-S-oxide [cytosol] + phosphate [cytosol]

155. isethionate transport via ABC system (periplasm)
   ATP(4-) [cytosol] + H2O [cytosol] + isethionate [periplasm] => ADP(3-) [cytosol] + hydron [cytosol] + isethionate [cytosol] + phosphate [cytosol]
   Genes: PGOJNJHH_00975 and PGOJNJHH_00976 and PGOJNJHH_00978

156. Na+/myo-inositol symporter (periplasm)
   myo-inositol [periplasm] + sodium(1+) [periplasm] => myo-inositol [cytosol] + sodium(1+) [cytosol]
   Genes: PGOJNJHH_04047

Subsystem: Transport, Inner Membrane